iRHx_sap_KO_ppc.smbl (St659/SodalisFBAEvolution): Reactions with no subsystem
Organism: an organism or community that the file does not name
15 reactions.

- N Acetyl D galactosamine 6 phosphate C8H16NO9P + H2O => Acetate + D Galactosamine 6 phosphate C6H14NO8P in the cytosol. ACGALDC, no gene assigned.
- S-Adenosyl-4-methylthio-2-oxobutanoate + Ammonium => S-Adenosyl-L-methionine + 0.5 O2 in the cytosol. AMOBA, no gene assigned.
- Protein disulfide isomerase II (oxidized) + 2 Reduced glutathione => Protein disulfide isomerase II (reduced) + Oxidized glutathione in the periplasm. DsbC:glutathione thiotransferase, no gene assigned.
- Flavodoxin (oxidized) - obsolete + H+ + Nicotinamide adenine dinucleotide phosphate - reduced => Flavodoxin (reduced) - obsolete + Nicotinamide adenine dinucleotide phosphate in the cytosol. Flavodoxin reductase (NADPH) (EC 1.19.1.1, 1.19.1.), no gene assigned.
- Glutaredoxin (oxidized) + 2 Reduced glutathione => Glutaredoxin (reduced) + Oxidized glutathione in the cytosol. Glutaredoxin reductase (EC 1.8.4.2), no gene assigned.
- 0.05 5-Methyltetrahydrofolate + 5e-05 Acetyl-CoA + 1e-05 Adenosylcobalamin + 0.488 L-Alanine + 0.001 AMP C10H12N5O7P + 0.281 L-Arginine + 0.229 L-Asparagine + 0.229 L-Aspartate + 45.7318 ATP C10H12N5O13P3 + 1e-05 Biotin + 1e-05 Calcium + 0.000129 Cardiolipin (Ecoli) + 6e-06 Coenzyme A + 1e-05 Co2+ + 0.126 CTP C9H12N3O14P3 + 0.087 L-Cysteine + 0.0247 DATP C10H12N5O12P3 + 0.0254 DCTP C9H12N3O13P3 + 0.0254 DGTP C10H12N5O13P3 + 1e-05 Flavin adenine dinucleotide oxidized + 1e-05 Fe2+ + 1e-05 Fe3+ + 0.25 L-Glutamine + 0.25 L-Glutamate + 0.582 Glycine + 1e-05 Geranyl diphosphate + 1e-05 Oxidized glutathione + 0.203 GTP C10H12N5O14P3 + 45.5608 H2O + 1e-05 Heme O C49H56FeN4O5 + 0.09 L-Histidine + 0.276 L-Isoleucine + 0.428 L-Leucine + 0.0084 Lipopolysaccharide (Ecoli) + 0.326 L-Lysine + 0.146 L-Methionine + 0.0001 Magnesium + 1e-05 Manganese + 0.00215 Nicotinamide adenine dinucleotide + 5e-05 Nicotinamide adenine dinucleotide - reduced + 0.00013 Nicotinamide adenine dinucleotide phosphate + 0.0004 Nicotinamide adenine dinucleotide phosphate - reduced + 1e-05 Nickel + 1e-05 All-trans-Octaprenyl diphosphate + 1e-05 Pyridoxine 5'-phosphate + 0.001935 Phosphatidylethanolamine (ecoli) + 0.0276 Peptidoglycan subunit of Escherichia coli + 0.000464 Phosphatidylglycerol (Ecoli) + 0.176 L-Phenylalanine + 0.21 L-Proline + 5.2e-05 Phosphatidylserine (Ecoli) + 0.035 Putrescine + 1e-05 Ubiquinol-8 + 0.205 L-Serine + 1e-05 Siroheme C42H36FeN4O16 + 0.007 Spermidine + 3e-06 Succinyl-CoA + 1e-05 5,6,7,8-Tetrahydrofolate + 1e-05 Thiamine diphosphate + 0.241 L-Threonine + 0.054 L-Tryptophan + 0.131 L-Tyrosine + 0.003 UDPglucose + 0.136 UTP C9H11N2O15P3 + 0.402 L-Valine + 1e-05 Zinc <=> 45.5608 ADP C10H12N5O10P2 + 45.5603 H+ + 45.5628 Phosphate + 0.7302 Diphosphate in the cytosol. Biomass, no gene assigned.
- Isopentenyl diphosphate => Dimethylallyl diphosphate in the cytosol. Isopentenyl-diphosphate D-isomerase, no gene assigned. Rhea http://identifiers.org/rhea/23285.
- (S)-2-Acetolactate + H+ + Nicotinamide adenine dinucleotide phosphate - reduced => (R)-2,3-Dihydroxy-3-methylbutanoate + Nicotinamide adenine dinucleotide phosphate in the cytosol. Ketol-acid reductoisomerase (2,3-dihydroxy-3-methylbutanoate), no gene assigned. Rhea http://identifiers.org/rhea/22070.
- (S)-2-Aceto-2-hydroxybutanoate + H+ + Nicotinamide adenine dinucleotide phosphate - reduced => (R)-2,3-Dihydroxy-3-methylpentanoate + Nicotinamide adenine dinucleotide phosphate in the cytosol. Ketol-acid reductoisomerase (2-Acetolactate), no gene assigned. Rhea http://identifiers.org/rhea/13493.
- H2O + L-Lactaldehyde + Nicotinamide adenine dinucleotide <=> 2 H+ + L-Lactate + Nicotinamide adenine dinucleotide - reduced in the cytosol. Lactaldehyde dehydrogenase, no gene assigned. Rhea http://identifiers.org/rhea/14277.
- ATP C10H12N5O13P3 + H+ + Nicotinate D-ribonucleotide => Deamino-NAD+ + Diphosphate in the cytosol. Nicotinate-nucleotide adenylyltransferase, no gene assigned. Rhea http://identifiers.org/rhea/22860.
- H2O + Phosphonate => Hydrogen + Phosphate in the periplasm. Phosphonate hydrogenase (periplasm), no gene assigned. Rhea http://identifiers.org/rhea/29453.
- 3-Methyl-2-oxobutanoate + L-Alanine <=> Pyruvate + L-Valine in the cytosol. Valine-pyruvate aminotransferase, no gene assigned. Rhea http://identifiers.org/rhea/22915.
- D-Fructose => D-Glucose in the cytosol. Xylose isomerase, no gene assigned. Rhea http://identifiers.org/rhea/28546.
- Nicotinamide adenine dinucleotide + Xylitol C5H12O5 => H+ + Nicotinamide adenine dinucleotide - reduced + D-Xylulose in the cytosol. XYLTD, no gene assigned.